A KEGG organism pathway
Organism: Rhodococcus sp. WB9 (Prokaryotes > Bacteria > Actinomycetota > Rhodococcus) (part 9 of 10)
Genes are placed on KEGG's reference pathway by orthology. The organism may not use every step.

Further reactions
* Tryptamine <=> Indole-3-acetaldehyde. Tryptamine + H2O + Oxygen <=> Indole-3-acetaldehyde + Ammonia + Hydrogen peroxide (R02173, EC 1.4.3.4). Catalysed by monoamine oxidase: FND50_26990.
* Androstenedione <=> Androsta-1,4-diene-3,17-dione. Androstenedione + Acceptor <=> Androsta-1,4-diene-3,17-dione + Reduced acceptor (R09884, EC 1.3.99.4). Catalysed by 3-oxosteroid 1-dehydrogenase: FND50_04875, FND50_11290, FND50_11380, FND50_30720.
* Androsta-1,4-diene-3,17-dione <=> 9alpha-Hydroxyandrosta-1,4-diene-3,17-dione. Androsta-1,4-diene-3,17-dione + 2 Reduced ferredoxin + 2 H+ + Oxygen <=> 9alpha-Hydroxyandrosta-1,4-diene-3,17-dione + 2 Oxidized ferredoxin + H2O (R09860, EC 1.14.15.30). Catalysed by 3-ketosteroid 9alpha-monooxygenase subunit B: FND50_11480, FND50_12780.
* 3-Hydroxy-9,10-secoandrosta-1,3,5(10)-triene-9,17-dione <=> 3,4-Dihydroxy-9,10-secoandrosta-1,3,5(10)-triene-9,17-dione. 3-Hydroxy-9,10-secoandrosta-1,3,5(10)-triene-9,17-dione + Reduced FMN + Oxygen <=> 3,4-Dihydroxy-9,10-secoandrosta-1,3,5(10)-triene-9,17-dione + FMN + H2O (R09819, EC 1.14.14.12). Catalysed by 3-hydroxy-9,10-secoandrosta-1,3,5(10)-triene-9,17-dione monooxygenase: FND50_04910, FND50_08085, FND50_11310, FND50_11375, FND50_30750; 3-hydroxy-9,10-secoandrosta-1,3,5(10)-triene-9,17-dione monooxygenase reductase component: FND50_04925, FND50_11280, FND50_30725.
* 3,4-Dihydroxy-9,10-secoandrosta-1,3,5(10)-triene-9,17-dione <=> 3-Hydroxy-5,9,17-trioxo-4,5:9,10-disecoandrosta-1(10),2-dien-4-oate. 3,4-Dihydroxy-9,10-secoandrosta-1,3,5(10)-triene-9,17-dione + Oxygen <=> 3-Hydroxy-5,9,17-trioxo-4,5:9,10-disecoandrosta-1(10),2-dien-4-oate (R04597, EC 1.13.11.25). Catalysed by 3,4-dihydroxy-9,10-secoandrosta-1,3,5(10)-triene-9,17-dione 4,5-dioxygenase: FND50_04920, bphC (FND50_11315), bphC (FND50_30745).
* 3-Hydroxy-5,9,17-trioxo-4,5:9,10-disecoandrosta-1(10),2-dien-4-oate <=> 3-[(3aS,4S,7aS)-7a-Methyl-1,5-dioxo-octahydro-1H-inden-4-yl]propanoate. 3-Hydroxy-5,9,17-trioxo-4,5:9,10-disecoandrosta-1(10),2-dien-4-oate + H2O <=> 3-[(3aS,4S,7aS)-7a-Methyl-1,5-dioxo-octahydro-1H-inden-4-yl]propanoate + (2Z,4Z)-2-Hydroxyhexa-2,4-dienoate (R09883, EC 3.7.1.17). Catalysed by 4,5:9,10-diseco-3-hydroxy-5,9,17-trioxoandrosta-1(10),2-diene-4-oate hydrolase: FND50_04915, FND50_34225.
* 3-[(3aS,4S,7aS)-7a-Methyl-1,5-dioxo-octahydro-1H-inden-4-yl]propanoate <=> 3-[(3aS,4S,7aS)-7a-Methyl-1,5-dioxo-octahydro-1H-inden-4-yl]propanoyl-CoA. ATP + 3-[(3aS,4S,7aS)-7a-Methyl-1,5-dioxo-octahydro-1H-inden-4-yl]propanoate + CoA <=> AMP + Diphosphate + 3-[(3aS,4S,7aS)-7a-Methyl-1,5-dioxo-octahydro-1H-inden-4-yl]propanoyl-CoA (R10769, EC 6.2.1.41). Catalysed by HIP---CoA ligase: FND50_05105.
* Thymine <=> Thymidine. Thymidine + Orthophosphate <=> Thymine + 2-Deoxy-D-ribose 1-phosphate (R01570, EC 2.4.2.4). Catalysed by thymidine phosphorylase: FND50_13780.
* dTTP <=> dTMP. dTTP + H2O <=> dTMP + Diphosphate (R11323, EC 3.6.1.9, 3.6.1.-). Catalysed by nucleoside triphosphate diphosphatase: FND50_11105; nucleoside triphosphate pyrophosphatase: FND50_14000.
* Thymidine <=> dTMP. dTMP + H2O <=> Thymidine + Orthophosphate (R01569, EC 3.1.3.5). Catalysed by 5'-nucleotidase: FND50_02870; 5'-nucleotidase: FND50_29350.
* 7,8-Diaminononanoate <=> 8-Amino-7-(carboxyamino)nonanoate. 7,8-Diaminononanoate + CO2 <=> 8-Amino-7-(carboxyamino)nonanoate (R12933, EC 6.3.3.3). Catalysed by dethiobiotin synthetase: bioD.
* Pimeloyl-CoA <=> 6-Carboxyhex-2-enoyl-CoA. Pimeloyl-CoA + NAD+ <=> 6-Carboxyhex-2-enoyl-CoA + NADH + H+ (R05311, EC 1.3.1.62). Catalysed by pimeloyl-CoA dehydrogenase large subunit: FND50_27720; pimeloyl-CoA dehydrogenase small subunit: FND50_27715.
* 3-Hydroxypimeloyl-CoA <=> 3-Oxopimeloyl-CoA. 3-Hydroxypimeloyl-CoA + NAD+ <=> 3-Oxopimeloyl-CoA + NADH + H+ (R05305, EC 1.1.1.35). Catalysed by 3-hydroxyacyl-CoA dehydrogenase / enoyl-CoA hydratase / 3-hydroxybutyryl-CoA epimerase: FND50_03255, FND50_21130; 3-hydroxyacyl-CoA dehydrogenase: FND50_17130.
* 3-Oxopimeloyl-CoA <=> Glutaryl-CoA. 3-Oxopimeloyl-CoA + CoA <=> Glutaryl-CoA + Acetyl-CoA (R05586, EC 2.3.1.16). Catalysed by acetyl-CoA acyltransferase: FND50_02010, FND50_05130, FND50_05495, FND50_06240, FND50_08065, FND50_10045, FND50_11390, FND50_16495, FND50_20600, FND50_29665, FND50_32355, FND50_34410, FND50_34865.
* Biotin <=> Biotinyl-5'-AMP. ATP + Biotin <=> Diphosphate + Biotinyl-5'-AMP (R01074, EC 6.3.4.15). Catalysed by BirA family transcriptional regulator, biotin operon repressor / biotin---[acetyl-CoA-carboxylase] ligase: FND50_14015.
* Biotinyl-5'-AMP <=> Holo-[carboxylase]. Biotinyl-5'-AMP + Apo-[carboxylase] <=> AMP + Holo-[carboxylase] (R05145, EC 6.3.4.15). Catalysed by BirA family transcriptional regulator, biotin operon repressor / biotin---[acetyl-CoA-carboxylase] ligase: FND50_14015.
* (S)-Allantoin <=> (R)(-)-Allantoin (R03925, EC 5.1.99.3). Catalysed by allantoin racemase: FND50_04800, FND50_10090, FND50_31190.
* (S)-Ureidoglycine <=> (S)-Ureidoglycolate. (S)-Ureidoglycine + H2O <=> (S)-Ureidoglycolate + Ammonia (R05554, EC 3.5.3.26). Catalysed by (S)-ureidoglycine aminohydrolase: FND50_20755.
* Urea <=> Urea-1-carboxylate. ATP + Urea + HCO3- <=> ADP + Orthophosphate + Urea-1-carboxylate (R00774, EC 6.3.4.6). Catalysed by urea/guanidine carboxylase: FND50_16800, uca (FND50_28870).
* Urea-1-carboxylate <=> CO2. Urea-1-carboxylate + H2O <=> 2 CO2 + 2 Ammonia (R00005, EC 3.5.1.54). Catalysed by allophanate hydrolase: atzF (FND50_28875).
* Urea <=> HCO3-. Urea + 2 H2O <=> HCO3- + 2 Ammonia (R13420, EC 3.5.1.5). Catalysed by urease subunit alpha: FND50_10750; urease subunit beta: FND50_10745; urease subunit gamma: FND50_10740.
* HCO3- <=> CO2. HCO3- + H+ <=> CO2 + H2O (R10092, EC 4.2.1.1). Catalysed by carbonic anhydrase: FND50_04495, FND50_08140, FND50_14550.
* ADP-glucose <=> alpha-Maltose 1-phosphate. ADP-glucose + D-Glucose 1-phosphate <=> ADP + alpha-Maltose 1-phosphate (R11530, EC 2.4.1.342). Catalysed by alpha-maltose-1-phosphate synthase: glgA (FND50_12285).
* alpha-Maltose 1-phosphate <=> Amylose. alpha-Maltose 1-phosphate + Amylose(n) <=> Orthophosphate + Amylose(n+2) (R09994, EC 2.4.99.16). Catalysed by starch synthase (maltosyl-transferring): FND50_25535.
* Starch <=> Dextrin. Starch <=> Dextrin + Maltose (R02112, EC 3.2.1.1). Catalysed by maltose alpha-D-glucosyltransferase / alpha-amylase: treS (FND50_12695).
* Maltodextrin <=> Maltose. Maltodextrin + H2O <=> Maltose (R11262, EC 3.2.1.1). Catalysed by maltose alpha-D-glucosyltransferase / alpha-amylase: treS.
* Maltose <=> D-Glucose. Maltose + H2O <=> 2 D-Glucose (R00028, EC 3.2.1.20). Catalysed by alpha-glucosidase: FND50_03615, FND50_24920.
* Maltose <=> alpha,alpha-Trehalose (R01557, EC 5.4.99.16). Catalysed by maltose alpha-D-glucosyltransferase / alpha-amylase: treS.
* Maltose <=> D-Glucose. Amylose + n D-Glucose <=> n Maltose (R05196, EC 2.4.1.25). Catalysed by 4-alpha-glucanotransferase: malQ.
* Maltose <=> alpha-Maltose 1-phosphate. ATP + Maltose <=> ADP + alpha-Maltose 1-phosphate (R09945, EC 2.7.1.175). Catalysed by maltokinase: FND50_12700.
* 4a-Hydroxytetrahydrobiopterin <=> Dihydrobiopterin. 4a-Hydroxytetrahydrobiopterin <=> Dihydrobiopterin + H2O (R04734, EC 4.2.1.96). Catalysed by 4a-hydroxytetrahydrobiopterin dehydratase: FND50_11975.
* Tetrahydrobiopterin <=> 7,8-Dihydrobiopterin. Tetrahydrobiopterin + NADP+ <=> 7,8-Dihydrobiopterin + NADPH + H+ (R11765, EC 1.5.1.3). Catalysed by dihydrofolate reductase: FND50_29430.
* Naringenin <=> Naringenin 7-O-beta-D-glucoside. Naringenin 7-O-beta-D-glucoside + H2O <=> Naringenin + beta-D-Glucose (R13081, EC 3.2.1.21). Catalysed by beta-glucosidase: FND50_23145.
* Tyramine <=> 4-Hydroxyphenylacetaldehyde. Tyramine + H2O + Oxygen <=> 4-Hydroxyphenylacetaldehyde + Ammonia + Hydrogen peroxide (R02382, EC 1.4.3.21, 1.4.3.4). Catalysed by monoamine oxidase: FND50_26990; primary-amine oxidase: FND50_10320, FND50_31385, FND50_31800.
* 1,3-Diaminopropane <=> 3-Aminopropanal. 1,3-Diaminopropane + Oxygen + H2O <=> 3-Aminopropanal + Ammonia + Hydrogen peroxide (R03139, EC 1.4.3.21). Catalysed by primary-amine oxidase: FND50_10320, FND50_31385, FND50_31800.
* Ectoine <=> 5-Hydroxyectoine. Ectoine + 2-Oxoglutarate + Oxygen <=> 5-Hydroxyectoine + Succinate + CO2 (R08050, EC 1.14.11.55). Catalysed by ectoine hydroxylase: thpD (FND50_05030), thpD (FND50_07440).
* (S)-4-Hydroxymandelonitrile <=> Dhurrin. Dhurrin + H2O <=> (S)-4-Hydroxymandelonitrile + beta-D-Glucose (R10035, EC 3.2.1.21). Catalysed by beta-glucosidase: FND50_23145.
* Sphinganine <=> Dihydroceramide. Dihydroceramide + H2O <=> Fatty acid + Sphinganine (R06518, EC 3.5.1.23). Catalysed by neutral ceramidase: FND50_05055.
* Phytosphingosine <=> Phytoceramide. Phytoceramide + H2O <=> Fatty acid + Phytosphingosine (R06528, EC 3.5.1.23). Catalysed by neutral ceramidase: FND50_05055.
* Galactosylceramide <=> Sulfatide. Sulfatide + H2O <=> Galactosylceramide + Sulfate (R04856, EC 3.1.6.1). Catalysed by arylsulfatase: FND50_04980.
* Reduced FMN <=> FMN. Reduced FMN + NADP+ <=> FMN + NADPH + H+ (R05706, EC 1.5.1.38). Catalysed by FMN reductase: FND50_26970, FND50_32385.
* Reduced FMN <=> Dimethylbenzimidazole. Reduced FMN + Oxygen <=> Dimethylbenzimidazole + D-Erythrose 4-phosphate + H2O (R09083, EC 1.13.11.79). Catalysed by 5,6-dimethylbenzimidazole synthase: bluB (FND50_14660).
* Formaldehyde <=> Formate. Formaldehyde + NAD+ + H2O <=> Formate + NADH + H+ (R00604, EC 1.2.1.46). Catalysed by glutathione-independent formaldehyde dehydrogenase: FND50_33230, FND50_33670.
* Formaldehyde <=> Formate. 2 Formaldehyde + H2O <=> Formate + Methanol (R00614, EC 1.2.98.1). Catalysed by formaldehyde dismutase / methanol dehydrogenase: mdo (FND50_12785).
* S-(Hydroxymethyl)glutathione <=> S-Formylglutathione. S-(Hydroxymethyl)glutathione + NAD+ <=> S-Formylglutathione + NADH + H+ (R06983, EC 1.1.1.284). Catalysed by S-(hydroxymethyl)glutathione dehydrogenase / alcohol dehydrogenase: FND50_09160, FND50_24015, FND50_35095.
* Methylamine <=> N-Methyl-L-glutamate. Methylamine + L-Glutamate <=> Ammonia + N-Methyl-L-glutamate (R01586, EC 2.1.1.21). Catalysed by methylamine---glutamate N-methyltransferase subunit A: FND50_31725; methylamine---glutamate N-methyltransferase subunit B: FND50_31720; methylamine---glutamate N-methyltransferase subunit C: FND50_31715.
* Dimethylamine <=> Methylamine. Dimethylamine + H2O + Electron-transferring flavoprotein <=> Methylamine + Formaldehyde + Reduced electron-transferring flavoprotein (R01588, EC 1.5.8.1). Catalysed by dimethylamine/trimethylamine dehydrogenase: FND50_27085.
* Trimethylamine <=> Dimethylamine. Trimethylamine + H2O + Electron-transferring flavoprotein <=> Dimethylamine + Formaldehyde + Reduced electron-transferring flavoprotein (R02511, EC 1.5.8.2). Catalysed by dimethylamine/trimethylamine dehydrogenase: FND50_27085.
* Methyl acetate <=> Acetate. Methyl acetate + H2O <=> Acetate + Methanol (R10705, EC 3.1.1.114). Catalysed by methyl acetate hydrolase: FND50_01510.
* Ureidoacrylate <=> Aminoacrylate. Ureidoacrylate + H2O <=> Aminoacrylate + Carbamate (R09980, EC 3.5.1.110). Catalysed by ureidoacrylate peracid hydrolase: FND50_35155.
* Dopamine <=> 3,4-Dihydroxyphenylacetaldehyde. Dopamine + H2O + Oxygen <=> 3,4-Dihydroxyphenylacetaldehyde + Ammonia + Hydrogen peroxide (R04300, EC 1.4.3.21, 1.4.3.4). Catalysed by monoamine oxidase: FND50_26990; primary-amine oxidase: FND50_10320, FND50_31385, FND50_31800.
* 3-Methoxytyramine <=> 3-Methoxy-4-hydroxyphenylacetaldehyde. 3-Methoxytyramine + H2O + Oxygen <=> 3-Methoxy-4-hydroxyphenylacetaldehyde + Hydrogen peroxide + Ammonia (R04890, EC 1.4.3.4). Catalysed by monoamine oxidase: FND50_26990.
* 3-Methoxy-4-hydroxyphenylacetaldehyde <=> Homovanillate. 3-Methoxy-4-hydroxyphenylacetaldehyde + NAD+ + H2O <=> Homovanillate + NADH + H+ (R04888, EC 1.2.1.5). Catalysed by aldehyde dehydrogenase (NAD(P)+): FND50_26935.
* 3-Methoxy-4-hydroxyphenylacetaldehyde <=> Homovanillate. 3-Methoxy-4-hydroxyphenylacetaldehyde + NADP+ + H2O <=> Homovanillate + NADPH + H+ (R04889, EC 1.2.1.5). Catalysed by aldehyde dehydrogenase (NAD(P)+): FND50_26935.
* 5-Oxoproline <=> L-Glutamate. ATP + 5-Oxoproline + 2 H2O <=> ADP + Orthophosphate + L-Glutamate (R00251, EC 3.5.2.9). Catalysed by 5-oxoprolinase (ATP-hydrolysing) subunit A: FND50_04610, FND50_35685.
* Propanoate <=> Propanoyl-CoA. ATP + Propanoate + CoA <=> ADP + Orthophosphate + Propanoyl-CoA (R00920, EC 6.2.1.13). Catalysed by acetate---CoA ligase (ADP-forming): FND50_21060.
* Propanoate <=> Propanoyl-CoA. ATP + Propanoate + CoA <=> AMP + Diphosphate + Propanoyl-CoA (R00925, EC 6.2.1.1, 6.2.1.17). Catalysed by acetyl-CoA synthetase: acs, FND50_05470, FND50_15440, acsA, FND50_26405, FND50_32690; propionyl-CoA synthetase: FND50_07790, FND50_34845.
* Propanoate <=> Propanoyl-CoA. Acetyl-CoA + Propanoate <=> Acetate + Propanoyl-CoA (R00928, EC 2.8.3.1). Catalysed by propionate CoA-transferase: FND50_30295.
* Propanoate <=> Propanoyl phosphate. ATP + Propanoate <=> ADP + Propanoyl phosphate (R01353, EC 2.7.2.1). Catalysed by acetate kinase: FND50_29165.
* D-Tagatose 6-phosphate <=> D-Tagatose 1,6-bisphosphate. D-Tagatose 6-phosphate + ATP <=> D-Tagatose 1,6-bisphosphate + ADP (R03236, EC 2.7.1.11). Catalysed by 6-phosphofructokinase 2: FND50_18850; ATP-dependent phosphofructokinase / diphosphate-dependent phosphofructokinase: FND50_14935.
* D-Tagatose 6-phosphate <=> D-Tagatose 1,6-bisphosphate. CTP + D-Tagatose 6-phosphate <=> CDP + D-Tagatose 1,6-bisphosphate (R03237, EC 2.7.1.11). Catalysed by 6-phosphofructokinase 2: FND50_18850.
* D-Tagatose 6-phosphate <=> D-Tagatose 1,6-bisphosphate. UTP + D-Tagatose 6-phosphate <=> UDP + D-Tagatose 1,6-bisphosphate (R03238, EC 2.7.1.11). Catalysed by 6-phosphofructokinase 2: FND50_18850.
* D-Tagatose 6-phosphate <=> D-Tagatose 1,6-bisphosphate. ITP + D-Tagatose 6-phosphate <=> IDP + D-Tagatose 1,6-bisphosphate (R03239, EC 2.7.1.11). Catalysed by 6-phosphofructokinase 2: FND50_18850.
* myo-Inositol 4-phosphate <=> myo-Inositol. myo-Inositol 4-phosphate + H2O <=> myo-Inositol + Orthophosphate (R01186, EC 3.1.3.25). Catalysed by myo-inositol-1(or 4)-monophosphatase: FND50_16350, FND50_23095.
* Agmatine <=> N-Carbamoylputrescine. Agmatine + H2O <=> N-Carbamoylputrescine + Ammonia (R01416, EC 3.5.3.12). Catalysed by agmatine deiminase: FND50_04155, FND50_10290.
* N-Carbamoylputrescine <=> Putrescine. N-Carbamoylputrescine + H2O <=> Putrescine + CO2 + Ammonia (R01152, EC 3.5.1.53). Catalysed by N-carbamoylputrescine amidase: FND50_04160, FND50_10295.
* Putrescine <=> 4-Aminobutyraldehyde. Putrescine + Oxygen + H2O <=> 4-Aminobutyraldehyde + Ammonia + Hydrogen peroxide (R01151, EC 1.4.3.10). Catalysed by putrescine oxidase: FND50_10365.
* 4-Aminobutyraldehyde <=> 4-Aminobutanoate. 4-Aminobutyraldehyde + NADP+ + H2O <=> 4-Aminobutanoate + NADPH + H+ (R01986, EC 1.2.1.3). Catalysed by aldehyde dehydrogenase (NAD+): FND50_06165, FND50_08645, FND50_17015, FND50_21585, FND50_32705, FND50_33410, FND50_33505, FND50_33510, FND50_33610.
* 4-Aminobutyraldehyde <=> 4-Aminobutanoate. 4-Aminobutyraldehyde + NAD+ + H2O <=> 4-Aminobutanoate + NADH + H+ (R02549, EC 1.2.1.3, 1.2.1.-). Catalysed by aldehyde dehydrogenase (NAD+): FND50_06165, FND50_08645, FND50_17015, FND50_21585, FND50_32705, FND50_33410, FND50_33505, FND50_33510, FND50_33610; 4-guanidinobutyraldehyde dehydrogenase / NAD-dependent aldehyde dehydrogenase: FND50_35075.
* N-Methylputrescine <=> 1-Methylpyrrolinium. N-Methylputrescine + Oxygen + H+ <=> 1-Methylpyrrolinium + Hydrogen peroxide + Ammonia (R04027, EC 1.4.3.21). Catalysed by primary-amine oxidase: FND50_10320, FND50_31385, FND50_31800.
* Putrescine <=> 4-Aminobutyraldehyde. Putrescine + Pyruvate <=> 4-Aminobutyraldehyde + L-Alanine (R08714, EC 2.6.1.113). Catalysed by putrescine---pyruvate transaminase: FND50_16205.
* L-Noradrenaline <=> 3,4-Dihydroxymandelaldehyde. L-Noradrenaline + H2O + Oxygen <=> 3,4-Dihydroxymandelaldehyde + Ammonia + Hydrogen peroxide (R02532, EC 1.4.3.4). Catalysed by monoamine oxidase: FND50_26990.
* 3,4-Dihydroxymandelaldehyde <=> L-Adrenaline. L-Adrenaline + H2O + Oxygen <=> 3,4-Dihydroxymandelaldehyde + Methylamine + Hydrogen peroxide (R02919, EC 1.4.3.4). Catalysed by monoamine oxidase: FND50_26990.
* L-Metanephrine <=> 3-Methoxy-4-hydroxyphenylglycolaldehyde. L-Metanephrine + H2O + Oxygen <=> 3-Methoxy-4-hydroxyphenylglycolaldehyde + Hydrogen peroxide + Methylamine (R04894, EC 1.4.3.4). Catalysed by monoamine oxidase: FND50_26990.
* 3-Methoxy-4-hydroxyphenylglycolaldehyde <=> 3-Methoxy-4-hydroxymandelate. 3-Methoxy-4-hydroxyphenylglycolaldehyde + NAD+ + H2O <=> 3-Methoxy-4-hydroxymandelate + NADH + H+ (R04891, EC 1.2.1.5). Catalysed by aldehyde dehydrogenase (NAD(P)+): FND50_26935.
* 3-Methoxy-4-hydroxyphenylglycolaldehyde <=> 3-Methoxy-4-hydroxymandelate. 3-Methoxy-4-hydroxyphenylglycolaldehyde + NADP+ + H2O <=> 3-Methoxy-4-hydroxymandelate + NADPH + H+ (R04892, EC 1.2.1.5). Catalysed by aldehyde dehydrogenase (NAD(P)+): FND50_26935.
* 3,4-Dihydroxymandelaldehyde <=> 3,4-Dihydroxyphenylethyleneglycol. 3,4-Dihydroxyphenylethyleneglycol + NAD+ <=> 3,4-Dihydroxymandelaldehyde + NADH + H+ (R04880, EC 1.1.1.1). Catalysed by S-(hydroxymethyl)glutathione dehydrogenase / alcohol dehydrogenase: FND50_09160, FND50_24015, FND50_35095; alcohol dehydrogenase, propanol-preferring: FND50_06615, FND50_28940.
* 3,4-Dihydroxymandelaldehyde <=> 3,4-Dihydroxymandelate. 3,4-Dihydroxymandelaldehyde + NAD+ + H2O <=> 3,4-Dihydroxymandelate + NADH + H+ (R04882, EC 1.2.1.5). Catalysed by aldehyde dehydrogenase (NAD(P)+): FND50_26935.
* 3,4-Dihydroxymandelaldehyde <=> 3,4-Dihydroxymandelate. 3,4-Dihydroxymandelaldehyde + NADP+ + H2O <=> 3,4-Dihydroxymandelate + NADPH + H+ (R04883, EC 1.2.1.5). Catalysed by aldehyde dehydrogenase (NAD(P)+): FND50_26935.
* L-Normetanephrine <=> 3-Methoxy-4-hydroxyphenylglycolaldehyde. L-Normetanephrine + H2O + Oxygen <=> 3-Methoxy-4-hydroxyphenylglycolaldehyde + Ammonia + Hydrogen peroxide (R04893, EC 1.4.3.4). Catalysed by monoamine oxidase: FND50_26990.
* Creatine <=> Sarcosine. Creatine + H2O <=> Sarcosine + Urea (R01566, EC 3.5.3.3). Catalysed by creatinase: FND50_27315.
* Creatinine <=> N-Methylhydantoin. Creatinine + H2O <=> N-Methylhydantoin + Ammonia (R02922, EC 3.5.4.21). Catalysed by cytosine/creatinine deaminase: FND50_08495.
* N-Methylhydantoin <=> N-Carbamoylsarcosine. ATP + N-Methylhydantoin + 2 H2O <=> ADP + Orthophosphate + N-Carbamoylsarcosine (R03187, EC 3.5.2.14). Catalysed by N-methylhydantoinase A: FND50_20635, FND50_32725, FND50_35750; N-methylhydantoinase B: FND50_32720, FND50_35745.
* L-Glutamate 5-semialdehyde <=> L-Glutamate. L-Glutamate 5-semialdehyde + NAD+ + H2O <=> L-Glutamate + NADH + H+ (R00245, EC 1.2.1.88). Catalysed by 1-pyrroline-5-carboxylate dehydrogenase: pruA.
* 3'-Phosphoadenylyl sulfate <=> Adenylyl sulfate. 3'-Phosphoadenylyl sulfate + H2O <=> Adenylyl sulfate + Orthophosphate (R00508, EC 3.1.3.7). Catalysed by 3'(2'), 5'-bisphosphate nucleotidase: FND50_25905; bifunctional oligoribonuclease and PAP phosphatase NrnA: FND50_15725.
* Parapyruvate <=> Pyruvate. Parapyruvate <=> 2 Pyruvate (R00008, EC 4.1.3.17). Catalysed by 4-hydroxy-4-methyl-2-oxoglutarate aldolase: FND50_34530.
* UDP-L-arabinose <=> UDP-L-arabinofuranose (R09009, EC 5.4.99.9). Catalysed by UDP-galactopyranose mutase: glf.
* Raffinose <=> Sucrose. Raffinose + H2O <=> D-Galactose + Sucrose (R01103, EC 3.2.1.22). Catalysed by alpha-galactosidase: FND50_09775.
* Melibiose <=> D-Glucose. Melibiose + H2O <=> D-Galactose + D-Glucose (R01101, EC 3.2.1.22). Catalysed by alpha-galactosidase: FND50_09775.
* D-Gal alpha 1->6D-Gal alpha 1->6D-Glucose <=> D-Galactose. D-Gal alpha 1->6D-Gal alpha 1->6D-Glucose + H2O <=> D-Galactose + Melibiose (R05549, EC 3.2.1.22). Catalysed by alpha-galactosidase: FND50_09775.
* Raffinose <=> Stachyose. Stachyose + H2O <=> Raffinose + D-Galactose (R03634, EC 3.2.1.22). Catalysed by alpha-galactosidase: FND50_09775.
* sn-Glycerol 3-phosphate <=> Glycerol. sn-Glycerol 3-phosphate + H2O <=> Glycerol + Orthophosphate (R00841, EC 3.1.3.21). Catalysed by glycerol-1-phosphatase: FND50_22655.
* sn-Glycerol 3-phosphate <=> Glycerone phosphate. sn-Glycerol 3-phosphate + NAD+ <=> Glycerone phosphate + NADH + H+ (R00842, EC 1.1.1.94). Catalysed by glycerol-3-phosphate dehydrogenase (NAD(P)+): FND50_15060, FND50_30180.
* sn-Glycerol 3-phosphate <=> Glycerone phosphate. sn-Glycerol 3-phosphate + NADP+ <=> Glycerone phosphate + NADPH + H+ (R00844, EC 1.1.1.94). Catalysed by glycerol-3-phosphate dehydrogenase (NAD(P)+): FND50_15060, FND50_30180.
* sn-Glycerol 3-phosphate <=> Glycerol. ATP + Glycerol <=> ADP + sn-Glycerol 3-phosphate (R00847, EC 2.7.1.30). Catalysed by glycerol kinase: glpK (FND50_13865).
* sn-Glycerol 3-phosphate <=> Glycerone phosphate. sn-Glycerol 3-phosphate + FAD <=> Glycerone phosphate + FADH2 (R00848, EC 1.1.5.3). Catalysed by glycerol-3-phosphate dehydrogenase: FND50_13870, FND50_16030.
* Acylglycerone phosphate <=> O-Alkylglycerone phosphate. Acylglycerone phosphate + Long-chain alcohol <=> O-Alkylglycerone phosphate + Long-chain acid anion (R04311, EC 2.5.1.26). Catalysed by alkyldihydroxyacetonephosphate synthase: FND50_08195.
* 1,2-Diacyl-sn-glycerol <=> Phosphatidate. ATP + 1,2-Diacyl-sn-glycerol <=> ADP + Phosphatidate (R02240, EC 2.7.1.107). Catalysed by diacylglycerol kinase (ATP): FND50_08200.
* N-Acetyl-D-glucosamine 6-phosphate <=> D-Glucosamine 6-phosphate. N-Acetyl-D-glucosamine 6-phosphate + H2O <=> D-Glucosamine 6-phosphate + Acetate (R02059, EC 3.5.1.25). Catalysed by N-acetylglucosamine-6-phosphate deacetylase: FND50_26070.
* Lactosylceramide <=> Globotriaosylceramide. H2O + Globotriaosylceramide <=> D-Galactose + Lactosylceramide (R05961, EC 3.2.1.22). Catalysed by alpha-galactosidase: FND50_09775.
* Ethanolamine <=> Acetaldehyde. Ethanolamine <=> Acetaldehyde + Ammonia (R00749, EC 4.3.1.7). Catalysed by ethanolamine ammonia-lyase large subunit: FND50_12925; ethanolamine ammonia-lyase small subunit: FND50_12930.
* CDP-diacylglycerol <=> Phosphatidylglycerophosphate. CDP-diacylglycerol + sn-Glycerol 3-phosphate <=> CMP + Phosphatidylglycerophosphate (R01801, EC 2.7.8.5). Catalysed by CDP-diacylglycerol---glycerol-3-phosphate 3-phosphatidyltransferase: pgsA (FND50_15995).
* CDP-diacylglycerol + Phosphatidylglycerol <=> Cardiolipin. Phosphatidylglycerol + CDP-diacylglycerol <=> Cardiolipin + CMP (R02030, EC 2.7.8.41). Catalysed by cardiolipin synthase (CMP-forming): FND50_22520.
* D-Glucose 6-phosphate <=> D-Glucose. ATP + D-Glucose <=> ADP + D-Glucose 6-phosphate (R00299, EC 2.7.1.2). Catalysed by glucokinase: FND50_03630, FND50_08660, FND50_23555, FND50_24770.
* D-Glucose 6-phosphate <=> D-Fructose 6-phosphate (R00771, EC 5.3.1.9). Catalysed by glucose-6-phosphate isomerase: FND50_10165, FND50_33495.
* D-Glucose 6-phosphate <=> 1D-myo-Inositol 3-phosphate (R07324, EC 5.5.1.4). Catalysed by myo-inositol-1-phosphate synthase: FND50_35540.
* D-Ornithine <=> D-Arginine. D-Arginine + H2O <=> D-Ornithine + Urea (R02458, EC 3.5.3.10). Catalysed by guanidinobutyrase / D-arginase: speB (FND50_34495), speB (FND50_35955).
* (2R,4S)-2,4-Diaminopentanoate <=> 2-Amino-4-oxopentanoic acid. (2R,4S)-2,4-Diaminopentanoate + H2O + NAD+ <=> 2-Amino-4-oxopentanoic acid + Ammonia + NADH + H+ (R04200, EC 1.4.1.12, 1.4.1.26). Catalysed by 2,4-diaminopentanoate dehydrogenase: FND50_35120.
* (2R,4S)-2,4-Diaminopentanoate <=> 2-Amino-4-oxopentanoic acid. (2R,4S)-2,4-Diaminopentanoate + NADP+ + H2O <=> 2-Amino-4-oxopentanoic acid + NADPH + Ammonia + H+ (R04201, EC 1.4.1.12). Catalysed by 2,4-diaminopentanoate dehydrogenase: FND50_35120.
* Glutathione <=> Cys-Gly. Glutathione + H2O <=> Cys-Gly + L-Glutamate (R00494, EC 3.4.19.13). Catalysed by gamma-glutamyltranspeptidase / glutathione hydrolase: ggt (FND50_03415), FND50_04115.
* Cys-Gly <=> Glycine + L-Cysteine. Cys-Gly + H2O <=> L-Cysteine + Glycine (R00899, EC 3.4.11.1, 3.4.11.2). Catalysed by leucyl aminopeptidase: FND50_23720; aminopeptidase N: pepN (FND50_24880), pepN (FND50_27855).
* Glutathione <=> (5-L-Glutamyl)-L-amino acid. Glutathione + L-Amino acid <=> Cys-Gly + (5-L-Glutamyl)-L-amino acid (R01262, EC 2.3.2.2). Catalysed by gamma-glutamyltranspeptidase / glutathione hydrolase: ggt, FND50_04115.
* R-S-Glutathione <=> R-S-Cysteinylglycine. R-S-Glutathione + H2O <=> R-S-Cysteinylglycine + L-Glutamate (R03916, EC 2.3.2.2). Catalysed by gamma-glutamyltranspeptidase / glutathione hydrolase: ggt, FND50_04115.
* R-S-Cysteinylglycine <=> S-Substituted L-cysteine. R-S-Cysteinylglycine + H2O <=> S-Substituted L-cysteine + Glycine (R04951, EC 3.4.11.1, 3.4.11.2). Catalysed by leucyl aminopeptidase: FND50_23720; aminopeptidase N: pepN.
* Glutathione disulfide <=> Glutathione. Hydrogen peroxide + 2 Glutathione <=> Glutathione disulfide + 2 H2O (R00274, EC 1.11.1.9). Catalysed by glutathione peroxidase: FND50_06905.
* L-Fucose <=> L-Fucono-1,5-lactone. L-Fucose + NAD+ <=> L-Fucono-1,5-lactone + NADH + H+ (R08926, EC 1.1.1.122). Catalysed by D-threo-aldose 1-dehydrogenase: FND50_30230.
* Nitroalkane <=> Nitrite. Ethylnitronate + Oxygen + Reduced FMN <=> Acetaldehyde + Nitrite + FMN + H2O (R00025, EC 1.13.12.16). Catalysed by nitronate monooxygenase: FND50_02030, FND50_21880, FND50_21900, FND50_24350, FND50_29635, FND50_34415.
* Peptide <=> L-Proline. Peptide + H2O <=> L-Proline + Peptide (R00135, EC 3.4.11.5). Catalysed by proline iminopeptidase: pip (FND50_23830).
* 4-Carboxy-4-hydroxy-2-oxoadipate <=> Oxaloacetate. 4-Carboxy-4-hydroxy-2-oxoadipate <=> Oxaloacetate + Pyruvate (R00350, EC 4.1.3.17). Catalysed by 4-hydroxy-4-methyl-2-oxoglutarate aldolase: FND50_34530.
* 4-Hydroxy-2-oxoglutarate <=> Glyoxylate. 4-Hydroxy-2-oxoglutarate <=> Pyruvate + Glyoxylate (R00470, EC 4.1.3.42). Catalysed by 2-dehydro-3-deoxyphosphogluconate aldolase / (4S)-4-hydroxy-2-oxoglutarate aldolase: eda, FND50_30640, FND50_31545.
* L-Asparagine <=> L-Aspartate. L-Asparagine + H2O <=> L-Aspartate + Ammonia (R00485, EC 3.5.1.1). Catalysed by L-asparaginase: FND50_04505, FND50_05225.
* Formamide <=> Ammonia. Formamide + H2O <=> Formate + Ammonia (R00524, EC 3.5.1.49). Catalysed by formamidase: FND50_28815.
* Nitrile <=> Ammonia. Nitrile + 2 H2O <=> Carboxylate + Ammonia (R00540, EC 3.5.5.1). Catalysed by nitrilase: FND50_34100.
* L-Asparagine <=> L-Aspartate. ATP + L-Aspartate + L-Glutamine + H2O <=> AMP + Diphosphate + L-Asparagine + L-Glutamate (R00578, EC 6.3.5.4). Catalysed by asparagine synthase (glutamine-hydrolysing): asnB (FND50_07810), asnB (FND50_23665).
* ITP <=> IMP. ITP + H2O <=> IMP + Diphosphate (R00720, EC 3.6.1.66). Catalysed by XTP/dITP diphosphohydrolase: rdgB; nucleoside triphosphate diphosphatase: FND50_11105.
* ITP <=> IDP. ATP + IDP <=> ADP + ITP (R00722, EC 2.7.4.6). Catalysed by nucleoside-diphosphate kinase: FND50_24550.
* Ethanol <=> Acetaldehyde. Ethanol + NADP+ <=> Acetaldehyde + NADPH + H+ (R00746, EC 1.1.1.2). Catalysed by alcohol dehydrogenase (NADP+): FND50_20385.
* Ethanol <=> Acetaldehyde. Ethanol + NAD+ <=> Acetaldehyde + NADH + H+ (R00754, EC 1.1.1.1). Catalysed by S-(hydroxymethyl)glutathione dehydrogenase / alcohol dehydrogenase: FND50_09160, FND50_24015, FND50_35095; alcohol dehydrogenase, propanol-preferring: FND50_06615, FND50_28940.
* Mannitol <=> D-Fructose. Mannitol + NAD+ <=> D-Fructose + NADH + H+ (R00868, EC 1.1.1.67). Catalysed by mannitol 2-dehydrogenase: FND50_31675.
* D-Sorbitol <=> D-Fructose. D-Sorbitol + NAD+ <=> D-Fructose + NADH + H+ (R00875, EC 1.1.1.14). Catalysed by L-iditol 2-dehydrogenase: FND50_31670.
* Dolichyl phosphate D-mannose <=> GDP-mannose + Dolichyl phosphate. GDP-mannose + Dolichyl phosphate <=> GDP + Dolichyl phosphate D-mannose (R01009, EC 2.4.1.83). Catalysed by dolichol-phosphate mannosyltransferase: FND50_19445, FND50_22120.
* D-Ribose <=> D-Ribose 5-phosphate. ATP + D-Ribose <=> ADP + D-Ribose 5-phosphate (R01051, EC 2.7.1.15). Catalysed by ribokinase: FND50_24490, FND50_33470.
* Butanal <=> Butanoyl-CoA. Butanal + CoA + NAD+ <=> Butanoyl-CoA + NADH + H+ (R01172, EC 1.2.1.10). Catalysed by acetaldehyde dehydrogenase: FND50_01590, FND50_04885, FND50_11300, FND50_21705.
* O-Acetyl-L-homoserine <=> L-Homocysteine. O-Acetyl-L-homoserine + Hydrogen sulfide <=> L-Homocysteine + Acetate (R01287, EC 2.5.1.49). Catalysed by O-acetylhomoserine (thiol)-lyase: FND50_08090, FND50_13715.
* 5-Methylcytosine <=> Thymine. 5-Methylcytosine + H2O <=> Thymine + Ammonia (R01411, EC 3.5.4.1). Catalysed by cytosine/creatinine deaminase: FND50_08495.
* Cob(I)alamin <=> Cobamide coenzyme. ATP + Cob(I)alamin <=> Triphosphate + Cobamide coenzyme (R01492, EC 2.5.1.17). Catalysed by cob(I)alamin adenosyltransferase: FND50_25660; cob(I)alamin adenosyltransferase: cobO.
* Deoxycytidine <=> dCMP. dCMP + H2O <=> Deoxycytidine + Orthophosphate (R01664, EC 3.1.3.5). Catalysed by 5'-nucleotidase: FND50_02870; 5'-nucleotidase: FND50_29350.
* Pyridoxal <=> Pyridoxamine. Pyridoxamine + H2O + Oxygen <=> Pyridoxal + Ammonia + Hydrogen peroxide (R01710, EC 1.4.3.5). Catalysed by pyridoxamine 5'-phosphate oxidase: pdxH, FND50_10795.
* Pyridoxal <=> Pyridoxine. Pyridoxine + Oxygen <=> Pyridoxal + Hydrogen peroxide (R01711, EC 1.4.3.5). Catalysed by pyridoxamine 5'-phosphate oxidase: pdxH, FND50_10795.
* (R)-S-Lactoylglutathione <=> (R)-Lactate. (R)-S-Lactoylglutathione + H2O <=> Glutathione + (R)-Lactate (R01736, EC 3.1.2.6). Catalysed by hydroxyacylglutathione hydrolase: FND50_16755.
* O-Acetyl-L-homoserine <=> L-Homoserine. Acetyl-CoA + L-Homoserine <=> CoA + O-Acetyl-L-homoserine (R01776, EC 2.3.1.31). Catalysed by homoserine O-acetyltransferase/O-succinyltransferase: FND50_13710.
* Quinate <=> 3-Dehydroquinate. Quinate + NAD+ <=> 3-Dehydroquinate + NADH + H+ (R01872, EC 1.1.1.24). Catalysed by quinate/shikimate dehydrogenase (NAD+): FND50_24685, FND50_27460.
* O-Acetyl-L-homoserine <=> L-Homocysteine. O-Acetyl-L-homoserine + Thiosulfate + Thioredoxin + H+ <=> L-Homocysteine + Sulfite + Thioredoxin disulfide + Acetate (R02026). Catalysed by cystathionine gamma-synthase: FND50_11545; O-acetylhomoserine (thiol)-lyase: FND50_08090, FND50_13715.
* Imidazole-4-acetaldehyde <=> Imidazole-4-acetate. Imidazole-4-acetaldehyde + NAD+ + H2O <=> Imidazole-4-acetate + NADH + H+ (R04065, EC 1.2.1.3). Catalysed by aldehyde dehydrogenase (NAD+): FND50_06165, FND50_08645, FND50_17015, FND50_21585, FND50_32705, FND50_33410, FND50_33505, FND50_33510, FND50_33610.
* N-Methylhistamine <=> Methylimidazole acetaldehyde. N-Methylhistamine + H2O + Oxygen <=> Methylimidazole acetaldehyde + Ammonia + Hydrogen peroxide (R04674, EC 1.4.3.4). Catalysed by monoamine oxidase: FND50_26990.
* Methylimidazole acetaldehyde <=> Methylimidazoleacetic acid. Methylimidazole acetaldehyde + NAD+ + H2O <=> Methylimidazoleacetic acid + NADH + H+ (R04996, EC 1.2.1.5). Catalysed by aldehyde dehydrogenase (NAD(P)+): FND50_26935.
* Nicotinamide-beta-riboside <=> Nicotinamide. Nicotinamide-beta-riboside + Orthophosphate <=> Nicotinamide + alpha-D-Ribose 1-phosphate (R02294, EC 2.4.2.1). Catalysed by purine-nucleoside phosphorylase: FND50_13830.
* Nicotinamide-beta-riboside <=> Nicotinamide D-ribonucleotide. Nicotinamide D-ribonucleotide + H2O <=> Nicotinamide-beta-riboside + Orthophosphate (R02323, EC 3.1.3.5). Catalysed by 5'-nucleotidase: FND50_02870; 5'-nucleotidase: FND50_29350.
* Nicotinamide D-ribonucleotide <=> NAD+. NAD+ + H2O <=> AMP + Nicotinamide D-ribonucleotide (R00103, EC 3.6.1.22, 3.6.1.9). Catalysed by NAD+ diphosphatase: nudC; nucleoside triphosphate diphosphatase: FND50_11105.

Name of this pathway: Metabolic pathways - Rhodococcus sp. WB9
KEGG pathway rhwb01100
